One subsystem of gapseq_com (YunliEricHsieh/IMIC), a genome-scale metabolic model of an organism or community that the file does not name: 3 reactions and 3 genes.
The model file names no subsystems; reactions are grouped by the subsystem or pathway that their identifiers have in BiGG, VMH, KEGG or MetaCyc, so a group may be only a fragment of its pathway.

- Glucose-1-phosphate-c0 + TTP-c0 → PPi-c0 + dTDPglucose-c0 in the c 8. dTTP:alpha-D-glucose-1-phosphate thymidylyltransferase, encoded by HLX50_21060.
- dTDPglucose-c0 → dTDP-4-oxo-6-deoxy-D-glucose-c0 + H2O-c0 in the c 8. dTDPglucose 4,6-hydro-lyase, encoded by HLX50_10720.
- PPi-c0 + dTDPglucose-c0 → Glucose-1-phosphate-c0 + TTP-c0 in the c 8. dTTP:alpha-D-glucose-1-phosphate thymidylyltransferase, encoded by HLX50_20970.

Subsystem: dTDP-D-olivose, dTDP-D-oliose and dTDP-D-mycarose biosynthesis